# De Novo Triacylglycerol Biosynthesis TG(20:2(11Z,14Z)/14:1(9Z)/22:4(7Z,10Z,13Z,16Z)) (PW142679)

Organism: Mus musculus
Category: Metabolic
Propagated by homology from PW035430

## Summary
A triglyceride (TG, triacylglycerol, TAG, or triacylglyceride) is an ester derived from glycerol and three fatty acids. Triglycerides are the main constituents of body fat in humans and other animals, as well as vegetable fat. They are also present in the blood to enable the bidirectional transference of adipose fat and blood glucose from the liver, and are a major component of human skin oils. (Wikipedia) De novo biosynthesis of triglycerides is also known as the phosphatidic acid pathway, and it is mainly associated with the liver and adipose tissue. All membrane-localized enzymes are coloured dark green in the image. First, dihydroxyacetone phosphate (or glycerone phosphate) from glycolysis is used by the cytosolic enzyme glycerol-3-phosphate dehydrogenase [NAD(+)] to synthesize sn-glycerol 3-phosphate. Second, the mitochondrial outer membrane enzyme glycerol-3-phosphate acyltransferase esterifies an acyl-group to the sn-1 position of sn-glycerol 3-phosphate to form 1-acyl-sn-glycerol 3-phosphate (lysophosphatidic acid or LPA). The next three steps are localized to the endoplasmic reticulum membrane. The enzyme 1-acyl-sn-glycerol-3-phosphate acyltransferase converts LPA into phosphatidic acid (1,2-diacyl-sn-glycerol 3-phosphate) by esterifying an acyl-group to the sn-2 position of the glycerol backbone. Next, magnesium-dependent phosphatidate phosphatase catalyzes the conversion of phosphatidic acid into diacylglycerol. Last, the enzyme diacylglycerol O-acyltransferase synthesizes triacylglycerol from diacylglycerol and a fatty acyl-CoA.

## Reactions among these elements
1. Dihydroxyacetone phosphate + NADH => Glycerol 3-phosphate + NAD; catalysed by Glycerol-3-phosphate dehydrogenase [NAD(+)], cytoplasmic (Gpd1)
2. Eicosadienoyl-CoA + Glycerol 3-phosphate => Coenzyme A + LysoPA(20:2(11Z,14Z)/0:0); catalysed by Glycerol-3-phosphate acyltransferase (Gpam)
3. LysoPA(20:2(11Z,14Z)/0:0) + Myristoleoyl-CoA => Coenzyme A + PA(20:2(11Z,14Z)/14:1(9Z)); catalysed by 1-Acyl-sn-glycerol-3-phosphate acyltransferase
4. PA(20:2(11Z,14Z)/14:1(9Z)) + Water => DG(20:2(11Z,14Z)/14:1(9Z)/0:0) + Phosphate; catalysed by Phosphatidate phosphatase
5. DG(20:2(11Z,14Z)/14:1(9Z)/0:0) + Adrenoyl-CoA => TG(20:2(11Z,14Z)/14:1(9Z)/22:4(7Z,10Z,13Z,16Z)) + Coenzyme A; catalysed by Diacylglycerol O-acyltransferase

## Proteins
Glycerol-3-phosphate dehydrogenase [NAD(+)], cytoplasmic (Gpd1, P13707); Glycerol-3-phosphate dehydrogenase [NAD(+)], cytoplasmic (Gpd1, Q5DTS5); Glycerol-3-phosphate acyltransferase; 1-acyl-sn-glycerol-3-phosphate acyltransferase

## Genes in the diagram
Gpam, Agpat1, Lpin1, Dgat1

## Metabolites
Adrenoyl-CoA; Coenzyme A; DG(20:2(11Z,14Z)/14:1(9Z)/0:0); Dihydroxyacetone phosphate; Eicosadienoyl-CoA; Glycerol 3-phosphate; Hydrogen Ion; LysoPA(20:2(11Z,14Z)/0:0); Myristoleoyl-CoA; NAD; NADH; PA(20:2(11Z,14Z)/14:1(9Z)); Phosphate; TG(20:2(11Z,14Z)/14:1(9Z)/22:4(7Z,10Z,13Z,16Z)); Water